One subsystem of blankName (saracardoso/Metabolic_Models), a genome-scale metabolic model of Homo sapiens: 62 reactions and 8 genes.

- H2O + propanoyl-CoA => CoA + H+ + propanoate in the cytosol. MAR00154 (EC 3.1.2.2), encoded by ACOT7 or ACOT2 or ACOT9 or BAAT or ACOT4 or ACOT1 or ACOT6. PMID 11013297, 11013297. Closed in the default model.
- H2O + lauroyl-CoA => CoA + H+ + lauric acid in the cytosol. MAR00189 (EC 3.1.2.2), encoded by ACOT7 or ACOT2 or BAAT or ACOT4 or ACOT1 or ACOT6. Closed in the default model.
- H2O + tridecanoyl-CoA => CoA + H+ + tridecylic acid in the cytosol. MAR00193 (EC 3.1.2.2), encoded by ACOT7 or ACOT2 or BAAT or ACOT4 or ACOT1 or ACOT6. Closed in the default model.
- H2O + myristoyl-CoA => CoA + H+ + myristic acid in the cytosol. MAR00197 (EC 3.1.2.2), encoded by ACOT7 or ACOT2 or BAAT or ACOT4 or ACOT1 or ACOT6. Closed in the default model.
- (9E)-tetradecenoyl-CoA + H2O => (9E)-tetradecenoic acid + CoA + H+ in the cytosol. MAR00201 (EC 3.1.2.2), encoded by ACOT7 or ACOT2 or BAAT or ACOT4 or ACOT1 or ACOT6. Closed in the default model.
- (7Z)-tetradecenoyl-CoA + H2O => (7Z)-tetradecenoic acid + CoA + H+ in the cytosol. MAR00206 (EC 3.1.2.2), encoded by ACOT7 or ACOT2 or BAAT or ACOT4 or ACOT1 or ACOT6. Closed in the default model.
- 5-tetradecenoyl-CoA + H2O => CoA + H+ + physeteric acid in the cytosol. MAR00210 (EC 3.1.2.2), encoded by ACOT7 or ACOT2 or BAAT or ACOT4 or ACOT1 or ACOT6. Closed in the default model.
- H2O + pentadecanoyl-CoA => CoA + H+ + pentadecylic acid in the cytosol. MAR00214 (EC 3.1.2.2), encoded by ACOT7 or ACOT2 or BAAT or ACOT4 or ACOT1 or ACOT6. Closed in the default model.
- H2O + palmitoyl-CoA => CoA + H+ + palmitate in the cytosol. MAR00223 (EC 3.1.2.2), encoded by ACOT7 or ACOT2 or BAAT or ACOT4 or ACOT1 or ACOT6. Closed in the default model.
- H2O + palmitoleoyl-CoA => CoA + H+ + palmitolate in the cytosol. MAR00230 (EC 3.1.2.2), encoded by ACOT7 or ACOT2 or BAAT or ACOT4 or ACOT1 or ACOT6. Closed in the default model.
- 7-hexadecenoyl-CoA + H2O => 7-palmitoleic acid + CoA + H+ in the cytosol. MAR00234 (EC 3.1.2.2), encoded by ACOT7 or ACOT2 or BAAT or ACOT4 or ACOT1 or ACOT6. Closed in the default model.
- H2O + heptadecanoyl-CoA => CoA + H+ + margaric acid in the cytosol. MAR00238 (EC 3.1.2.2), encoded by ACOT7 or ACOT2 or BAAT or ACOT4 or ACOT1 or ACOT6. Closed in the default model.
- (10Z)-heptadecenoyl-CoA + H2O => (10Z)-heptadecenoic acid + CoA + H+ in the cytosol. MAR00242 (EC 3.1.2.2), encoded by ACOT7 or ACOT2 or BAAT or ACOT4 or ACOT1 or ACOT6. Closed in the default model.
- 9-heptadecenoyl-CoA + H2O => 9-heptadecylenic acid + CoA + H+ in the cytosol. MAR00246 (EC 3.1.2.2), encoded by ACOT7 or ACOT2 or BAAT or ACOT4 or ACOT1 or ACOT6. Closed in the default model.
- H2O + stearoyl-CoA => CoA + H+ + stearate in the cytosol. MAR00250 (EC 3.1.2.2), encoded by ACOT7 or ACOT2 or BAAT or ACOT4 or ACOT1 or ACOT6. PMID 10092594, 9153233, 16103133, 16940157, 16103133, 16940157, 10578051, 16103133, 16940157, 16103133, 16940157, 16103133, 16940157, 16940157. Closed in the default model.
- (13Z)-octadecenoyl-CoA + H2O => (13Z)-octadecenoic acid + CoA + H+ in the cytosol. MAR00256 (EC 3.1.2.2), encoded by ACOT7 or ACOT2 or BAAT or ACOT4 or ACOT1 or ACOT6. Closed in the default model.
- cis-vaccenoyl-CoA + H2O => cis-vaccenic acid + CoA + H+ in the cytosol. MAR00260 (EC 3.1.2.2), encoded by ACOT7 or ACOT2 or BAAT or ACOT4 or ACOT1 or ACOT6. Closed in the default model.
- H2O + oleoyl-CoA => CoA + H+ + oleate in the cytosol. MAR00264 (EC 3.1.2.2), encoded by ACOT7 or ACOT2 or BAAT or ACOT4 or ACOT1 or ACOT6. Closed in the default model.
- (9E)-octadecenoyl-CoA + H2O => CoA + elaidate + H+ in the cytosol. MAR00268 (EC 3.1.2.2), encoded by ACOT7 or ACOT2 or BAAT or ACOT4 or ACOT1 or ACOT6. Closed in the default model.
- (7Z)-octadecenoyl-CoA + H2O => (7Z)-octadecenoic acid + CoA + H+ in the cytosol. MAR00272 (EC 3.1.2.2), encoded by ACOT7 or ACOT2 or BAAT or ACOT4 or ACOT1 or ACOT6. Closed in the default model.
- (6Z,9Z)-octadecadienoyl-CoA + H2O => (6Z,9Z)-octadecadienoic acid + CoA + H+ in the cytosol. MAR00276 (EC 3.1.2.2), encoded by ACOT7 or ACOT2 or BAAT or ACOT4 or ACOT1 or ACOT6. Closed in the default model.
- H2O + nonadecanoyl-CoA => CoA + H+ + nonadecylic acid in the cytosol. MAR00280 (EC 3.1.2.2), encoded by ACOT7 or ACOT2 or BAAT or ACOT4 or ACOT1 or ACOT6. Closed in the default model.
- eicosanoyl-CoA + H2O => CoA + eicosanoate + H+ in the cytosol. MAR00284 (EC 3.1.2.2), encoded by ACOT7 or ACOT2 or BAAT or ACOT4 or ACOT1 or ACOT6. PMID 10092594, 9153233, 16103133, 16940157, 16103133, 16940157, 10578051, 16103133, 16940157, 16103133, 16940157, 16103133, 16940157, 16940157. Closed in the default model.
- (13Z)-eicosenoyl-CoA + H2O => (13Z)-eicosenoic acid + CoA + H+ in the cytosol. MAR00290 (EC 3.1.2.2), encoded by ACOT7 or ACOT2 or BAAT or ACOT4 or ACOT1 or ACOT6. Closed in the default model.
- (11Z)-eicosenoyl-CoA + H2O => cis-gondoic acid + CoA + H+ in the cytosol. MAR00294 (EC 3.1.2.2), encoded by ACOT7 or ACOT2 or BAAT or ACOT4 or ACOT1 or ACOT6. Closed in the default model.
- 9-eicosenoyl-CoA + H2O => 9-eicosenoic acid + CoA + H+ in the cytosol. MAR00298 (EC 3.1.2.2), encoded by ACOT7 or ACOT2 or BAAT or ACOT4 or ACOT1 or ACOT6. Closed in the default model.
- (8Z,11Z)-eicosadienoyl-CoA + H2O => 8,11-eicosadienoic acid + CoA + H+ in the cytosol. MAR00302 (EC 3.1.2.2), encoded by ACOT7 or ACOT2 or BAAT or ACOT4 or ACOT1 or ACOT6. Closed in the default model.
- (5Z,8Z,11Z)-eicosatrienoyl-CoA + H2O => CoA + H+ + mead acid in the cytosol. MAR00306 (EC 3.1.2.2), encoded by ACOT7 or ACOT2 or BAAT or ACOT4 or ACOT1 or ACOT6. Closed in the default model.
- H2O + heneicosanoyl-CoA => CoA + H+ + henicosanoic acid in the cytosol. MAR00310 (EC 3.1.2.2), encoded by ACOT7 or ACOT2 or BAAT or ACOT4 or ACOT1 or ACOT6. Closed in the default model.
- docosanoyl-CoA + H2O => behenic acid + CoA + H+ in the cytosol. MAR00314 (EC 3.1.2.2), encoded by ACOT7 or ACOT2 or BAAT or ACOT4 or ACOT1 or ACOT6. PMID 10092594, 9153233, 16103133, 16940157, 16103133, 16940157, 10578051, 16103133, 16940157, 16103133, 16940157, 16103133, 16940157, 16940157. Closed in the default model.
- (13Z)-docosenoyl-CoA + H2O => cis-erucic acid + CoA + H+ in the cytosol. MAR00320 (EC 3.1.2.2), encoded by ACOT7 or ACOT2 or BAAT or ACOT4 or ACOT1 or ACOT6. Closed in the default model.
- (11Z)-docosenoyl-CoA + H2O => cis-cetoleic acid + CoA + H+ in the cytosol. MAR00324 (EC 3.1.2.2), encoded by ACOT7 or ACOT2 or BAAT or ACOT4 or ACOT1 or ACOT6. Closed in the default model.
- H2O + tricosanoyl-CoA => CoA + H+ + tricosanoic acid in the cytosol. MAR00328 (EC 3.1.2.2), encoded by ACOT7 or ACOT2 or BAAT or ACOT4 or ACOT1 or ACOT6. Closed in the default model.
- H2O + tetracosanoyl-CoA => CoA + H+ + lignocerate in the cytosol. MAR00332 (EC 3.1.2.2), encoded by ACOT7 or ACOT2 or BAAT or ACOT4 or ACOT1 or ACOT6. PMID 10092594, 9153233, 16103133, 16940157, 16103133, 16940157, 10578051, 16103133, 16940157, 16103133, 16940157, 16103133, 16940157, 16940157. Closed in the default model.
- (15Z)-tetracosenoyl-CoA + H2O => CoA + H+ + nervonic acid in the cytosol. MAR00338 (EC 3.1.2.2), encoded by ACOT7 or ACOT2 or BAAT or ACOT4 or ACOT1 or ACOT6. Closed in the default model.
- H2O + hexacosanoyl-CoA => cerotic acid + CoA + H+ in the cytosol. MAR00342 (EC 3.1.2.2), encoded by ACOT7 or ACOT2 or BAAT or ACOT4 or ACOT1 or ACOT6. Closed in the default model.
- H2O + hexacosenoyl-CoA => CoA + H+ + ximenic acid in the cytosol. MAR00346 (EC 3.1.2.2), encoded by ACOT7 or ACOT2 or BAAT or ACOT4 or ACOT1 or ACOT6. Closed in the default model.
- H2O + linolenoyl-CoA => CoA + H+ + linolenate in the cytosol. MAR00350 (EC 3.1.2.2), encoded by ACOT7 or ACOT2 or BAAT or ACOT4 or ACOT1 or ACOT6. Closed in the default model.
- (6Z,9Z,12Z,15Z)-octadecatetraenoyl-CoA + H2O => CoA + H+ + stearidonic acid in the cytosol. MAR00354 (EC 3.1.2.2), encoded by ACOT7 or ACOT2 or BAAT or ACOT4 or ACOT1 or ACOT6. Closed in the default model.
- (8Z,11Z,14Z,17Z)-eicosatetraenoyl-CoA + H2O => CoA + H+ + omega-3-arachidonic acid in the cytosol. MAR00358 (EC 3.1.2.2), encoded by ACOT7 or ACOT2 or BAAT or ACOT4 or ACOT1 or ACOT6. Closed in the default model.
- (5Z,8Z,11Z,14Z,17Z)-eicosapentaenoyl-CoA + H2O => CoA + EPA + H+ in the cytosol. MAR00362 (EC 3.1.2.2), encoded by ACOT7 or ACOT2 or BAAT or ACOT4 or ACOT1 or ACOT6. Closed in the default model.
- (7Z,10Z,13Z,16Z,19Z)-docosapentaenoyl-CoA + H2O => CoA + DPA + H+ in the cytosol. MAR00366 (EC 3.1.2.2), encoded by ACOT7 or ACOT2 or BAAT or ACOT4 or ACOT1 or ACOT6. Closed in the default model.
- (9Z,12Z,15Z,18Z,21Z)-tetracosapentaenoyl-CoA + H2O => (9Z,12Z,15Z,18Z,21Z)-TPA + CoA + H+ in the cytosol. MAR00370 (EC 3.1.2.2), encoded by ACOT7 or ACOT2 or BAAT or ACOT4 or ACOT1 or ACOT6. Closed in the default model.
- (6Z,9Z,12Z,15Z,18Z,21Z)-tetracosahexaenoyl-CoA + H2O => (6Z,9Z,12Z,15Z,18Z,21Z)-THA + CoA + H+ in the cytosol. MAR00374 (EC 3.1.2.2), encoded by ACOT7 or ACOT2 or BAAT or ACOT4 or ACOT1 or ACOT6. Closed in the default model.
- (4Z,7Z,10Z,13Z,16Z,19Z)-docosahexaenoyl-CoA + H2O => CoA + DHA + H+ in the cytosol. MAR00378 (EC 3.1.2.2), encoded by ACOT7 or ACOT2 or BAAT or ACOT4 or ACOT1 or ACOT6. Closed in the default model.
- (11Z,14Z,17Z)-eicosatrienoyl-CoA + H2O => (11Z,14Z,17Z)-eicosatrienoic acid + CoA + H+ in the cytosol. MAR00382 (EC 3.1.2.2), encoded by ACOT7 or ACOT2 or BAAT or ACOT4 or ACOT1 or ACOT6. Closed in the default model.
- 13,16,19-docosatrienoyl-CoA + H2O => 13,16,19-docosatrienoic acid + CoA + H+ in the cytosol. MAR00386 (EC 3.1.2.2), encoded by ACOT7 or ACOT2 or BAAT or ACOT4 or ACOT1 or ACOT6. Closed in the default model.
- 10,13,16,19-docosatetraenoyl-CoA + H2O => 10,13,16,19-docosatetraenoic acid + CoA + H+ in the cytosol. MAR00390 (EC 3.1.2.2), encoded by ACOT7 or ACOT2 or BAAT or ACOT4 or ACOT1 or ACOT6. Closed in the default model.
- 12,15,18,21-tetracosatetraenoyl-CoA + H2O => 12,15,18,21-tetracosatetraenoic acid + CoA + H+ in the cytosol. MAR00394 (EC 3.1.2.2), encoded by ACOT7 or ACOT2 or BAAT or ACOT4 or ACOT1 or ACOT6. Closed in the default model.
- H2O + linoleoyl-CoA => CoA + H+ + linoleate in the cytosol. MAR00398 (EC 3.1.2.2), encoded by ACOT7 or ACOT2 or BAAT or ACOT4 or ACOT1 or ACOT6. Closed in the default model.
- gamma-linolenoyl-CoA + H2O => CoA + gamma-linolenate + H+ in the cytosol. MAR00402 (EC 3.1.2.2), encoded by ACOT7 or ACOT2 or BAAT or ACOT4 or ACOT1 or ACOT6. Closed in the default model.
- dihomo-gamma-linolenoyl-CoA + H2O => CoA + dihomo-gamma-linolenate + H+ in the cytosol. MAR00406 (EC 3.1.2.2), encoded by ACOT7 or ACOT2 or BAAT or ACOT4 or ACOT1 or ACOT6. Closed in the default model.
- arachidonyl-CoA + H2O => arachidonate + CoA + H+ in the cytosol. MAR00410 (EC 3.1.2.2), encoded by ACOT7 or ACOT2 or BAAT or ACOT4 or ACOT1 or ACOT6. Closed in the default model.
- (7Z,10Z,13Z,16Z)-docosatetraenoyl-CoA + H2O => adrenic acid + CoA + H+ in the cytosol. MAR00414 (EC 3.1.2.2), encoded by ACOT7 or ACOT2 or BAAT or ACOT4 or ACOT1 or ACOT6. Closed in the default model.
- (9Z,12Z,15Z,18Z)-tetracosatetraenoyl-CoA + H2O => (9Z,12Z,15Z,18Z)-TTA + CoA + H+ in the cytosol. MAR00418 (EC 3.1.2.2), encoded by ACOT7 or ACOT2 or BAAT or ACOT4 or ACOT1 or ACOT6. Closed in the default model.
- (6Z,9Z,12Z,15Z,18Z)-tetracosapentaenoyl-CoA + H2O => (6Z,9Z,12Z,15Z,18Z)-TPA + CoA + H+ in the cytosol. MAR00422 (EC 3.1.2.2), encoded by ACOT7 or ACOT2 or BAAT or ACOT4 or ACOT1 or ACOT6. Closed in the default model.
- (4Z,7Z,10Z,13Z,16Z)-docosapentaenoyl-CoA + H2O => (4Z,7Z,10Z,13Z,16Z)-DPA + CoA + H+ in the cytosol. MAR00426 (EC 3.1.2.2), encoded by ACOT7 or ACOT2 or BAAT or ACOT4 or ACOT1 or ACOT6. Closed in the default model.
- (11Z,14Z)-eicosadienoyl-CoA + H2O => (11Z,14Z)-eicosadienoic acid + CoA + H+ in the cytosol. MAR00430 (EC 3.1.2.2), encoded by ACOT7 or ACOT2 or BAAT or ACOT4 or ACOT1 or ACOT6. Closed in the default model.
- (13Z,16Z)-docosadienoyl-CoA + H2O => (13Z,16Z)-docosadienoic acid + CoA + H+ in the cytosol. MAR00434 (EC 3.1.2.2), encoded by ACOT7 or ACOT2 or BAAT or ACOT4 or ACOT1 or ACOT6. Closed in the default model.
- 10,13,16-docosatrienoyl-CoA + H2O => 10,13,16-docosatriynoic acid + CoA + H+ in the cytosol. MAR00438 (EC 3.1.2.2), encoded by ACOT7 or ACOT2 or BAAT or ACOT4 or ACOT1 or ACOT6. Closed in the default model.
- acetyl-CoA + H2O => acetate + CoA + H+ in the peroxisome. MAR03475 (EC 3.1.2.27), encoded by ACOT8. PMID 10092594, 16756494.
- formyl-CoA + H2O => CoA + formate + H+ in the cytosol. MAR03477, no gene assigned. PMID 9166898.

Subsystem: Acyl-CoA hydrolysis